iEC1364_W_unique_saku2 (ivanmm25/FLYCOP_tools): penicillin breakdown
Organism: an organism or community that the file does not name
3 reactions and 5 genes.
The model file names no subsystems; reactions are grouped by the subsystem or pathway that their identifiers have in BiGG, VMH, KEGG or MetaCyc, so a group may be only a fragment of its pathway.

reaction | equation | compartment | EC | gene rule | PMID
PENGt1: Penicillin transport via outer membrane porin | Penicillin G [extracellular space] <=> Penicillin G [periplasm] | several | - | ECW_m0355 or ECW_m1039 or ECW_m1509 or ECW_m2416 | -
PENAM: Penicillin Amidase | H2O + Penicillin G <=> 6 Aminopenicillanic acid + Phenylacetic acid | periplasm | 3.5.1.11 | ECW_m4700 | -
6APAt1: 6 aminopenicillanic acid transport via outer membrane porin | 6 Aminopenicillanic acid [extracellular space] <=> 6 Aminopenicillanic acid [periplasm] | several | - | ECW_m0355 or ECW_m1039 or ECW_m1509 or ECW_m2416 | -